L-phenylalanine degradation VI (Stickland reaction) in an organism or community that the file does not name
Subsystem of Coproplasma_stercorigallinarum_corn_gapFilled_adapted (ParkinsonLab/Chicken_microbiome), a genome-scale metabolic model of an organism or community that the file does not name. It holds 3 reactions and 2 genes.

reaction | equation | compartment | EC | gene rule | PMID
L-Tryptophan:2-oxoglutarate aminotransferase | 2-Oxoglutarate + L-Tryptophan <=> L-Glutamate + Indolepyruvate | cytosol | 2.6.1.1, 2.6.1.57, 2.6.1.27 | k141_1257_3157_2060 or k141_728_1557_649 | -
L-Phenylalanine:2-oxoglutarate aminotransferase | 2-Oxoglutarate + L-Phenylalanine <=> L-Glutamate + Phenylpyruvate | cytosol | 2.6.1.1, 2.6.1.57, 2.6.1.27 | k141_1257_3157_2060 or k141_728_1557_649 | -
5-Hydroxy-L-tryptophan:2-oxoglutarate aminotransferase | 2-Oxoglutarate + 5-Hydroxy-L-tryptophan <=> L-Glutamate + 5-Hydroxyindolepyruvate | cytosol | 2.6.1.1, 2.6.1.57, 2.6.1.27 | k141_1257_3157_2060 or k141_728_1557_649 | -

Genes: k141_1257_3157_2060, k141_728_1557_649